Fatty Acid Metabolism in an organism or community that the file does not name
Subsystem of Automatically generated model for Zebrafish-Muscle-wt - Zebrafish-Muscle-wt (SimonLammmm/ad-pd-retinoid), a genome-scale metabolic model of an organism or community that the file does not name. It holds 5 reactions.
The model file names no subsystems; reactions are grouped by the subsystem or pathway that their identifiers have in BiGG, VMH, KEGG or MetaCyc, so a group may be only a fragment of its pathway.

- H+ + Malonyl-CoA -> CO2 + Acetyl-CoA in the cytoplasm. malonyl-CoA carboxy-lyase (acetyl-CoA-forming) [cytosol] (EC 4.1.1.9), no gene assigned.
- H+ + Malonyl-CoA -> CO2 + Acetyl-CoA in the mitochondrial matrix. malonyl-CoA carboxy-lyase (acetyl-CoA-forming) [mitochondria] (EC 4.1.1.9), no gene assigned.
- H2O + Diacylglycerol -> Monoacylglycerol + R total in the extracellular space. 1,2-diacyl-sn-glycerol acylhydrolase [extracellular] (EC 3.1.1.3), no gene assigned.
- H2O [cytoplasm] + Lnlccoa c [membrane] -> CoA [cytoplasm] + Linoleate [membrane]. Linoleoyl-CoA hydrolase [cytosol] (EC 3.1.2.2), no gene assigned.
- Phosphatidylcholine [extracellular space] + Chsterol c [extracellular space] -> 1-Lysophosphatidylcholine [membrane] + cholesterol ester [extracellular space]. Phosphatidylcholine:sterol O-acyltransferase [plasma membrane] (EC 2.3.1.43), no gene assigned.